One subsystem of AGORA2 Bacteroides caccae CL03T12C61, a genome-scale metabolic model of Bacteroides caccae CL03T12C61, version 2.01: 4 reactions and 5 genes.

reaction | equation | compartment | EC | gene rule | PMID
Adenine Phosphoribosyltransferase | Adenine + 5-Phospho-alpha-D-ribose 1-diphosphate → AMP + Diphosphate | cytosol | 2.4.2.7, 2.4.2.8 | HMPREF1061_RS03440 or WP_005682509.1 | -
Guanine Phosphoribosyltransferase | Guanine + 5-Phospho-alpha-D-ribose 1-diphosphate → GMP + Diphosphate | cytosol | 2.4.2.22, 2.4.2.7, 2.4.2.8 | HMPREF1061_RS18410 | -
Hypoxanthine Phosphoribosyltransferase (Hypoxanthine) | Hypoxanthine + 5-Phospho-alpha-D-ribose 1-diphosphate → IMP + Diphosphate | cytosol | 2.4.2.8 | HMPREF1061_RS18410 | -
uracil phosphoribosyltransferase | 5-Phospho-alpha-D-ribose 1-diphosphate + uracil → Diphosphate + UMP | cytosol | 2.4.2.9 | unknown gene and (HMPREF1061_RS07645 or upp) | -

Genes: HMPREF1061_RS03440, WP_005682509.1, HMPREF1061_RS18410, HMPREF1061_RS07645, upp

Subsystem: Nucleotide salvage pathway